merged_model_2293 (alyamahmoud/coinfection_modeling): Reactions with no subsystem (part 5 of 13)
Organism: an organism or community that the file does not name
2374 reactions and 1336 genes.

701. ISC [4Fe-4S] Reduction (etec_I4FE4SR)
   2 H+ + Flavin adenine dinucleotide reduced + IscU with two bound [2Fe-2S] clusters → Flavin adenine dinucleotide oxidized + IscU with bound [4Fe-4S] cluster  (c etec)
   Genes: ETEC_2686

702. ISC [4Fe-4S] Transfer (etec_I4FE4ST)
   4 H+ + IscU with bound [4Fe-4S] cluster → [4Fe-4S] iron-sulfur cluster + IscU scaffold protein  (c etec)
   Genes: ETEC_2685 and ETEC_2686

703. Iron-sulfur cluster damage (peroxide, spontaneous) (etec_FESD1s)
   2 H+ + 2 [4Fe-4S] iron-sulfur cluster + Hydrogen peroxide → 2 Iron (Fe3+) + 2 H2O + 2 [3Fe-4S] damaged iron-sulfur cluster  (c etec)
   Genes: none (spontaneous)

704. Iron-sulfur cluster repair (etec_FESR)
   Fe2+ + [3Fe-4S] damaged iron-sulfur cluster → [4Fe-4S] iron-sulfur cluster  (c etec)
   Genes: ETEC_4562

705. Iron-sulfur cluster damage (nitrous oxide, spontaneous) (etec_FESD2s)
   2 H+ + 2 [4Fe-4S] iron-sulfur cluster + 2 Nitric oxide → 2 Iron (Fe3+) + H2O + 2 [3Fe-4S] damaged iron-sulfur cluster + Nitrous oxide  (c etec)
   Genes: none (spontaneous)

706. Fe(III) reduction (etec_FE3Ri)
   2 Iron (Fe3+) + Flavin adenine dinucleotide reduced → 2 H+ + Flavin adenine dinucleotide oxidized + 2 Fe2+  (c etec)
   Genes: ETEC_4119

707. Iron (Fe+2) transport out via proton antiport (periplasm) (etec_FE2t3pp)
   Fe2+ [c etec] + H+ [p etec] → H+ [c etec] + Fe2+ [p etec]
   Genes: ETEC_4184

708. Iron (II) transport via ABC system (periplasm) (etec_FE2abcpp)
   ATP [c etec] + H2O [c etec] + Fe2+ [p etec] → H+ [c etec] + Phosphate [c etec] + ADP [c etec] + Fe2+ [c etec]
   Genes: ETEC_3659

709. SUF [2Fe-2S] Synthesis (etec_S2FE2SS)
   ATP + H2O + 2 Fe2+ + Flavin adenine dinucleotide reduced + SufBCD scaffold complex + 2 SufSE with bound sulfur → 7 H+ + Phosphate + ADP + Flavin adenine dinucleotide oxidized + 2 SufSE sulfur acceptor complex + SufBCD with bound [2Fe-2S] cluster  (c etec)
   Genes: ETEC_4086 and ETEC_1716 and ETEC_1715 and ETEC_1714 and ETEC_1712 and ETEC_1713

710. SUF [2Fe-2S] Synthesis II (etec_S2FE2SS2)
   ATP + H2O + 2 Fe2+ + Flavin adenine dinucleotide reduced + SufBCD with bound [2Fe-2S] cluster + 2 SufSE with bound sulfur → 7 H+ + Phosphate + ADP + Flavin adenine dinucleotide oxidized + 2 SufSE sulfur acceptor complex + SufBCD with two bound [2Fe-2S] clusters  (c etec)
   Genes: ETEC_4086 and ETEC_1716 and ETEC_1715 and ETEC_1714 and ETEC_1712 and ETEC_1713

711. SUF [4Fe-4S] Reduction (etec_S4FE4SR)
   2 H+ + Flavin adenine dinucleotide reduced + SufBCD with two bound [2Fe-2S] clusters → Flavin adenine dinucleotide oxidized + SufBCD with bound [4Fe-4S] cluster  (c etec)
   Genes: ETEC_1716 and ETEC_1715 and ETEC_1714

712. SUF [4Fe-4S] Transfer (etec_S4FE4ST)
   4 H+ + SufBCD with bound [4Fe-4S] cluster → [4Fe-4S] iron-sulfur cluster + SufBCD scaffold complex  (c etec)
   Genes: ETEC_1717 and ETEC_1716 and ETEC_1715 and ETEC_1714

713. SUF [2Fe-2S] regeneration (etec_S2FE2SR)
   ATP + H2O + [2Fe-1S] desulfurated iron-sulfur cluster + SufBCD scaffold complex + SufSE with bound sulfur → 5 H+ + Phosphate + ADP + SufSE sulfur acceptor complex + SufBCD with bound [2Fe-2S] cluster  (c etec)
   Genes: ETEC_1716 and ETEC_1715 and ETEC_1714 and ETEC_1712 and ETEC_1713

714. SUF [2Fe-2S] Transfer (etec_S2FE2ST)
   4 H+ + SufBCD with bound [2Fe-2S] cluster → [2Fe-2S] iron-sulfur cluster + SufBCD scaffold complex  (c etec)
   Genes: ETEC_1717 and ETEC_1716 and ETEC_1715 and ETEC_1714

715. SUF Cysteine desulfuration (etec_SCYSDS)
   L-Cysteine + SufSE sulfur acceptor complex → L-Alanine + SufSE with bound sulfur  (c etec)
   Genes: ETEC_1712 and ETEC_1713

716. Iron (II) transport in via proton symport (periplasm) (etec_FE2t2pp)
   H+ [p etec] + Fe2+ [p etec] → H+ [c etec] + Fe2+ [c etec]
   Genes: ETEC_2510

717. Iron (II) transport via diffusion (extracellular to periplasm) (etec_FE2tex)
   Fe2+ [extracellular space] ⇌ Fe2+ [p etec]
   Genes: ETEC_0264 or ETEC_0997 or ETEC_1451 or ETEC_2349

718. Iron (+2) transport in via permease (no H+) (etec_FE2tpp)
   Fe2+ [p etec] → Fe2+ [c etec]
   Genes: ETEC_3312

719. Ferroxidase (etec_FEROpp)
   4 H+ + O2 + 4 Fe2+ → 2 H2O + 4 Iron (Fe3+)  (p etec)
   Genes: ETEC_0119

720. Iron (III) transport via ABC system (periplasm to cytoplasm) (etec_FE3abcpp)
   ATP [c etec] + H2O [c etec] + Iron (Fe3+) [p etec] → Iron (Fe3+) [c etec] + H+ [c etec] + Phosphate [c etec] + ADP [c etec]

721. Iron (III) transport via diffusion (extracellular to periplasm) (etec_FE3tex)
   Fe3+ [extracellular space] ⇌ Iron (Fe3+) [p etec]
   Genes: ETEC_0264 or ETEC_0997 or ETEC_1451 or ETEC_2349

722. Nitrious oxide transport (diffusion) (etec_N2Otpp)
   Nitrous oxide [p etec] ⇌ Nitrous oxide [c etec]
   Genes: none (spontaneous)

723. ISC [2Fe-2S] Transfer (etec_I2FE2ST)
   4 H+ + IscU with bound [2Fe-2S] cluster → [2Fe-2S] iron-sulfur cluster + IscU scaffold protein  (c etec)
   Genes: ETEC_2685 and ETEC_2686

724. MoaD sulfuration (nadh, assumed) (etec_MOADSUx)
   Nicotinamide adenine dinucleotide - reduced + IscS with bound sulfur + MoaD Protein with bound AMP → Nicotinamide adenine dinucleotide + AMP + IscS sulfur acceptor protein + MoaD Protein with thiocarboxylate  (c etec)
   Genes: ETEC_2687 and ETEC_0849

725. Molybdopterin synthase (etec_MPTS)
   Copper + Cyclic pyranopterin monophosphate + 2 MoaD Protein with thiocarboxylate → 5 H+ + Molybdopterin + 2 MoaD Protein with carboxylate  (c etec)
   Genes: ETEC_0849 and ETEC_0850

726. Molybdopterin synthase sulfurylase (etec_MPTSS)
   H+ + ATP + MoaD Protein with carboxylate → Diphosphate + MoaD Protein with bound AMP  (c etec)
   Genes: ETEC_0893

727. Molybdopterin adenylyltransferase (etec_MPTAT)
   H+ + ATP + Molybdopterin → Diphosphate + Adenylated molybdopterin  (c etec)
   Genes: ETEC_0009

728. Bis-molybdenum cofactor synthase (etec_BMOCOS)
   Adenylated molybdopterin + Molybdenum cofactor → Copper + AMP + Bis-molybdenum cofactor  (c etec)
   Genes: ETEC_0894

729. Bis-molybdopterin guanine dinucleotide synthase (single GDP) (etec_BMOGDS1)
   H+ + GTP + Bis-molybdenum cofactor → Diphosphate + Bis-molybdopterin mono-guanine dinucleotide  (c etec)
   Genes: ETEC_4127 or (ETEC_4127 and ETEC_4126)

730. Bis-molybdopterin guanine dinucleotide synthase (etec_BMOGDS2)
   H+ + GTP + Bis-molybdopterin mono-guanine dinucleotide → Diphosphate + Bis-molybdopterin guanine dinucleotide  (c etec)
   Genes: ETEC_4127 or (ETEC_4127 and ETEC_4126)

731. Copper (Cu+2) ABC transporter (periplasm) (etec_CU2abcpp)
   ATP [c etec] + Copper [c etec] + H2O [c etec] → H+ [c etec] + Phosphate [c etec] + ADP [c etec] + Copper [p etec]
   Genes: ETEC_3715

732. Copper (Cu+2) transport via diffusion (extracellular to periplasm) (etec_CU2tex)
   Cu2+ [extracellular space] ⇌ Copper [p etec]
   Genes: ETEC_2349 or ETEC_0264 or ETEC_0997 or ETEC_1451

733. Copper transport in via permease (no H+) (etec_CU2tpp)
   Copper [p etec] → Copper [c etec]
   Genes: ETEC_3312

734. Tungsten bispterin cofactor synthase (etec_BWCOS)
   Adenylated molybdopterin + Tungsten binding cofactor → Copper + AMP + Tungsten bispterin cofactor  (c etec)
   Genes: ETEC_0894

735. Tungsten bispterin guanine dinucleotide synthase (single GDP) (etec_BWCOGDS1)
   H+ + GTP + Tungsten bispterin cofactor → Diphosphate + Tungsten bispterin cofactor mono-guanine dinucleotide  (c etec)
   Genes: ETEC_4127 or (ETEC_4127 and ETEC_4126)

736. Tungsten bispterin guanine dinucleotide synthase (etec_BWCOGDS2)
   H+ + GTP + Tungsten bispterin cofactor mono-guanine dinucleotide → Diphosphate + Tungsten bispterin cofactor guanine dinucleotide  (c etec)
   Genes: ETEC_4127 or (ETEC_4127 and ETEC_4126)

737. Molybdenum cofactor synthase (etec_MOCOS)
   2 H+ + Molybdate + Adenylated molybdopterin → Copper + H2O + AMP + Molybdenum cofactor  (c etec)
   Genes: ETEC_0894

738. Molybdopterin cytidine dinucleotide synthase (etec_MOCDS)
   H+ + CTP + Molybdenum cofactor → Diphosphate + Molybdopterin cytosine dinucleotide  (c etec)
   Genes: ETEC_3071

739. Molybdopterin guanine dinucleotide synthase (etec_MOGDS)
   H+ + GTP + Molybdenum cofactor → Molybdopterin guanine dinucleotide + Diphosphate  (c etec)
   Genes: ETEC_4127 or (ETEC_4127 and ETEC_4126)

740. Tungsten pterin cofactor synthase (etec_WCOS)
   2 H+ + Adenylated molybdopterin + Tungstate → Copper + H2O + AMP + Tungsten binding cofactor  (c etec)
   Genes: ETEC_0894

741. Thiazole phosphate synthesis (etec_THZPSN3)
   H+ + ATP + Nicotinamide adenine dinucleotide phosphate - reduced + 1-deoxy-D-xylulose 5-phosphate + IscS with bound sulfur + Dehydroglycine → Diphosphate + Nicotinamide adenine dinucleotide phosphate + 2 H2O + AMP + CO2 + 4-Methyl-5-(2-phosphoethyl)-thiazole + IscS sulfur acceptor protein  (c etec)
   Genes: ETEC_2687 and ETEC_4252 and ETEC_4249 and ETEC_0476 and ETEC_4251

742. 5'-deoxyadenosine nuclosidase (etec_5DOAN)
   H2O + 5'-Deoxyadenosine → 5'-deoxyribose + Adenine  (c etec)
   Genes: ETEC_0155

743. Lipoyl(octanoyl) transferase (etec_LIPOCT)
   H+ + Octanoyl-ACP (n-C8:0ACP) → Acyl carrier protein + Octanoate (protein bound)  (c etec)
   Genes: ETEC_0658

744. Enoyl-[acyl-carrier-protein] reductase (NADPH) (n-C8:0) (etec_EAR80y)
   H+ + Nicotinamide adenine dinucleotide phosphate - reduced + Trans-Oct-2-enoyl-[acyl-carrier protein] → Nicotinamide adenine dinucleotide phosphate + Octanoyl-ACP (n-C8:0ACP)  (c etec)
   Genes: ETEC_1392

745. Enoyl-[acyl-carrier-protein] reductase (NADPH) (n-C6:0) (etec_EAR60y)
   H+ + Nicotinamide adenine dinucleotide phosphate - reduced + Trans-Hex-2-enoyl-[acyl-carrier protein] → Nicotinamide adenine dinucleotide phosphate + Hexanoyl-ACP (n-C6:0ACP)  (c etec)
   Genes: ETEC_1392

746. Enoyl-[acyl-carrier-protein] reductase (NADPH) (n-C4:0) (etec_EAR40y)
   H+ + Nicotinamide adenine dinucleotide phosphate - reduced + But-2-enoyl-[acyl-carrier protein] → Nicotinamide adenine dinucleotide phosphate + Butyryl-ACP (n-C4:0ACP)  (c etec)
   Genes: ETEC_1392

747. Maltose O-acetyltransferase (etec_MALTATr)
   Acetyl-CoA + Maltose ⇌ Coenzyme A + Acetyl-maltose  (c etec)
   Genes: ETEC_0511

748. Rhamanosyl-N-acetylglucosamyl-undecaprenyl diphosphate O-acetyltransferase (LPS O16 antigen biosynthesis) (etec_O16AT)
   Acetyl-CoA + Rhamanosyl-N-acetylglucosamyl-undecaprenyl diphosphate → Coenzyme A + O-acetyl-rhamanosyl-N-acetylglucosamyl-undecaprenyl diphosphate  (c etec)
   Genes: wbbJ

749. Serine O-acetyltransferase (etec_SERAT)
   L-Serine + Acetyl-CoA ⇌ Coenzyme A + O-Acetyl-L-serine  (c etec)
   Genes: ETEC_3850

750. O-Acetyl-L-serine export via facilitated transport (etec_ACSERtpp)
   O-Acetyl-L-serine [c etec] → O-Acetyl-L-serine [p etec]
   Genes: ETEC_2791 or ETEC_1603

751. O-Acetyl-L-serine transport via diffusion (extracellular to periplasm) (etec_ACSERtex)
   O-Acetyl-L-serine [extracellular space] ⇌ O-Acetyl-L-serine [p etec]
   Genes: ETEC_1451 or ETEC_2349 or ETEC_0264 or ETEC_0997

752. O-acetyl-L-serine sulfhydrylase (etec_SLCYSS)
   O-Acetyl-L-serine + Thiosulfate → Acetate + S-Sulfo-L-cysteine  (c etec)
   Genes: ETEC_2534

753. S-sulfo-L-cysteine sulfite lyase (etec_SCYSSL)
   2 Reduced glutathione + S-Sulfo-L-cysteine → H+ + L-Cysteine + Oxidized glutathione + Sulfite  (c etec)

754. Cysteinyl-tRNA synthetase (etec_CYSTRS)
   ATP + L-Cysteine + TRNA(Cys) → Diphosphate + AMP + L-Cysteinyl-tRNA(Cys)  (c etec)
   Genes: ETEC_0578

755. L-cysteine export via ABC system (cytoplasm to periplasm) (etec_CYSabc2pp)
   ATP [c etec] + H2O [c etec] + L-Cysteine [c etec] → H+ [c etec] + Phosphate [c etec] + ADP [c etec] + L-Cysteine [p etec]
   Genes: ETEC_0954 and ETEC_0955

756. L-cysteine uptake via ABC system (periplasm) (etec_CYSabcpp)
   ATP [c etec] + H2O [c etec] + L-Cysteine [p etec] → H+ [c etec] + Phosphate [c etec] + ADP [c etec] + L-Cysteine [c etec]

757. L-cysteine export via facilitated transport (etec_CYStpp)
   L-Cysteine [c etec] → L-Cysteine [p etec]
   Genes: ETEC_2791 or ETEC_1603

758. L-cysteine transport via diffusion (extracellular to periplasm) (etec_CYStex)
   L-Cysteine [extracellular space] ⇌ L-Cysteine [p etec]
   Genes: ETEC_0264 or ETEC_0997 or ETEC_1451 or ETEC_2349

759. O-succinylhomoserine lyase (L-cysteine) (etec_SHSL1)
   L-Cysteine + O-Succinyl-L-homoserine → H+ + Succinate + L-Cystathionine  (c etec)
   Genes: ETEC_4208

760. Cystathionine b-lyase (etec_CYSTL)
   H2O + L-Cystathionine → Ammonium + Pyruvate + L-Homocysteine  (c etec)
   Genes: ETEC_1656 or ETEC_3280

761. Methionine synthase (etec_METS)
   5-Methyltetrahydrofolate + L-Homocysteine → H+ + L-Methionine + 5,6,7,8-Tetrahydrofolate  (c etec)
   Genes: ETEC_4274 or ETEC_4106

762. Glycine Cleavage System (etec_GLYCL)
   Glycine + 5,6,7,8-Tetrahydrofolate + Nicotinamide adenine dinucleotide → 5,10-Methylenetetrahydrofolate + Ammonium + Nicotinamide adenine dinucleotide - reduced + CO2  (c etec)
   Genes: ETEC_3097 and ETEC_3096 and ETEC_3098 and ETEC_0112

763. Methylenetetrahydrofolate dehydrogenase (NADP) (etec_MTHFD)
   5,10-Methylenetetrahydrofolate + Nicotinamide adenine dinucleotide phosphate ⇌ Nicotinamide adenine dinucleotide phosphate - reduced + 5,10-Methenyltetrahydrofolate  (c etec)
   Genes: ETEC_0581

764. Methenyltetrahydrofolate cyclohydrolase (etec_MTHFC)
   H2O + 5,10-Methenyltetrahydrofolate ⇌ H+ + 10-Formyltetrahydrofolate  (c etec)
   Genes: ETEC_0581

765. Formyltetrahydrofolate deformylase (etec_FTHFD)
   10-Formyltetrahydrofolate + H2O → H+ + 5,6,7,8-Tetrahydrofolate + Formate  (c etec)
   Genes: ETEC_1336

766. UDP-L-Ara4N formyltransferase (etec_ULA4NFT)
   10-Formyltetrahydrofolate + Uridine 5''-diphospho-{beta}-4-deoxy-4-amino-L-arabinose → H+ + 5,6,7,8-Tetrahydrofolate + Uridine 5''-diphospho-{beta}-4-deoxy-4-formamido-L-arabinose  (c etec)
   Genes: ETEC_2389

767. Tetrahydrofolate aminomethyltransferase (etec_THFAT)
   H2O + 5,10-Methenyltetrahydrofolate → H+ + 5-Formyltetrahydrofolate  (c etec)
   Genes: ETEC_2708

768. Aminomethyltransferase (etec_FOMETRi)
   H+ + 5-Formyltetrahydrofolate → H2O + 5,10-Methenyltetrahydrofolate  (c etec)
   Genes: ETEC_3104

769. 5,10-methylenetetrahydrofolate reductase (NADH) (etec_MTHFR2)
   2 H+ + 5,10-Methylenetetrahydrofolate + Nicotinamide adenine dinucleotide - reduced → 5-Methyltetrahydrofolate + Nicotinamide adenine dinucleotide  (c etec)
   Genes: ETEC_4210

770. Thymidylate synthase (etec_TMDS)
   5,10-Methylenetetrahydrofolate + DUMP → 7,8-Dihydrofolate + DTMP  (c etec)
   Genes: ETEC_3014

771. DTMP kinase (etec_DTMPK)
   ATP + DTMP ⇌ ADP + DTDP  (c etec)
   Genes: ETEC_1163

772. Nucleoside-diphosphate kinase (ATP:dTDP) (etec_NDPK4)
   ATP + DTDP ⇌ DTTP + ADP  (c etec)
   Genes: ETEC_0526 or ETEC_2675

773. Glucose-1-phosphate thymidylyltransferase (etec_G1PTT)
   H+ + DTTP + D-Glucose 1-phosphate → Diphosphate + DTDPglucose  (c etec)
   Genes: ETEC_4071

774. DTDPglucose 4,6-dehydratase (etec_TDPGDH)
   DTDPglucose → H2O + DTDP-4-dehydro-6-deoxy-D-glucose  (c etec)
   Genes: ETEC_4070

775. Nucleoside triphosphate pyrophosphorylase (dttp) (etec_NTPP7)
   DTTP + H2O → H+ + Diphosphate + DTMP  (c etec)
   Genes: ETEC_2973 or ETEC_2385

776. 5'-nucleotidase (dTMP) (etec_NTD5)
   H2O + DTMP → Phosphate + Thymidine  (c etec)
   Genes: ETEC_2426 or ETEC_2935 or ETEC_4674

777. Thymidine transport in via proton symport (periplasm) (etec_THMDt2pp_copy2)
   H+ [p etec] + Thymidine [p etec] ⇌ H+ [c etec] + Thymidine [c etec]
   Genes: ETEC_2518

778. Thymidine kinase (ATP:thymidine) (etec_TMDK1)
   ATP + Thymidine → H+ + ADP + DTMP  (c etec)
   Genes: ETEC_1342

779. Thymidine phosphorylase (etec_TMDPP)
   Phosphate + Thymidine ⇌ 2-Deoxy-D-ribose 1-phosphate + Thymine  (c etec)
   Genes: ETEC_4738

780. Purine-nucleoside phosphorylase (Deoxyguanosine) (etec_PUNP4)
   Phosphate + Deoxyguanosine ⇌ 2-Deoxy-D-ribose 1-phosphate + Guanine  (c etec)
   Genes: ETEC_2519 or ETEC_4740

781. Purine-nucleoside phosphorylase (Deoxyinosine) (etec_PUNP6)
   Phosphate + Deoxyinosine ⇌ Hypoxanthine + 2-Deoxy-D-ribose 1-phosphate  (c etec)
   Genes: ETEC_2519 or ETEC_4740

782. Hypoxanthine phosphoribosyltransferase (Hypoxanthine) (etec_HXPRT)
   Hypoxanthine + 5-Phospho-alpha-D-ribose 1-diphosphate → Diphosphate + IMP  (c etec)
   Genes: ETEC_0261 or ETEC_0121

783. IMP dehydrogenase (etec_IMPD)
   H2O + Nicotinamide adenine dinucleotide + IMP → H+ + Nicotinamide adenine dinucleotide - reduced + Xanthosine 5'-phosphate  (c etec)
   Genes: ETEC_2665

784. GMP synthase (etec_GMPS2)
   ATP + L-Glutamine + H2O + Xanthosine 5'-phosphate → 2 H+ + Diphosphate + L-Glutamate + AMP + GMP  (c etec)
   Genes: ETEC_2664

785. 5'-nucleotidase (GMP) (etec_NTD9)
   H2O + GMP → Phosphate + Guanosine  (c etec)
   Genes: ETEC_2935

786. Guanosine kinase (etec_GSNK)
   ATP + Guanosine → H+ + ADP + GMP  (c etec)
   Genes: ETEC_0529

787. 5'-nucleotidase (XMP) (etec_NTD10)
   H2O + Xanthosine 5'-phosphate → Phosphate + Xanthosine  (c etec)
   Genes: ETEC_2935

788. Xanthosine hydrolase (etec_XTSNH)
   H2O + Xanthosine → D-Ribose + Xanthine  (c etec)
   Genes: ETEC_0030

789. Ribokinase (etec_RBK)
   ATP + D-Ribose → H+ + ADP + Alpha-D-Ribose 5-phosphate  (c etec)
   Genes: ETEC_4043

790. Ribose 5-phosphate phosphatase (etec_R5PP)
   H2O + Alpha-D-Ribose 5-phosphate → Phosphate + D-Ribose  (c etec)
   Genes: ETEC_0889

791. Ribose-5-phosphate isomerase (etec_RPI)
   Alpha-D-Ribose 5-phosphate ⇌ D-Ribulose 5-phosphate  (c etec)
   Genes: ETEC_3106 or ETEC_4400

792. Arabinose-5-phosphate isomerase (etec_A5PISO)
   D-Ribulose 5-phosphate ⇌ D-Arabinose 5-phosphate  (c etec)
   Genes: ETEC_3462 or ETEC_2899

793. 3-deoxy -D-manno-octulosonic -acid 8-phosphate synthase (etec_KDOPS)
   H2O + D-Arabinose 5-phosphate + Phosphoenolpyruvate → Phosphate + 3-Deoxy-D-manno-octulosonate 8-phosphate  (c etec)
   Genes: ETEC_1319

794. 3-deoxy-manno-octulosonate-8-phosphatase (etec_KDOPP)
   H2O + 3-Deoxy-D-manno-octulosonate 8-phosphate → Phosphate + 3-Deoxy-D-manno-2-octulosonate  (c etec)
   Genes: ETEC_3463

795. 3-deoxy-manno-octulosonate cytidylyltransferase (etec_KDOCT2)
   CTP + 3-Deoxy-D-manno-2-octulosonate → Diphosphate + CMP-3-deoxy-D-manno-octulosonate  (c etec)
   Genes: ETEC_0986

796. 3,4-Dihydroxy-2-butanone-4-phosphate synthase (etec_DB4PS)
   D-Ribulose 5-phosphate → H+ + Formate + 3,4-dihydroxy-2-butanone 4-phosphate  (c etec)
   Genes: ETEC_3313

797. Riboflavin synthase (etec_RBFSa)
   3,4-dihydroxy-2-butanone 4-phosphate + 4-(1-D-Ribitylamino)-5-aminouracil → Phosphate + 2 H2O + 6,7-Dimethyl-8-(1-D-ribityl)lumazine  (c etec)
   Genes: ETEC_1697

798. Riboflavin synthase (etec_RBFSb)
   2 6,7-Dimethyl-8-(1-D-ribityl)lumazine → Riboflavin + 4-(1-D-Ribitylamino)-5-aminouracil  (c etec)
   Genes: ETEC_0468

799. Flavin reductase (etec_FLVR)
   H+ + Riboflavin + Nicotinamide adenine dinucleotide phosphate - reduced → Nicotinamide adenine dinucleotide phosphate + Reduced riboflavin  (c etec)
   Genes: ETEC_4119 or (ETEC_2956 and ETEC_2957)

800. Aerobactin reductase (etec_ARBTNR3)
   2 Aerobactin + Reduced riboflavin → 2 H+ + Riboflavin + 2 Fe2+ + 2 Aerobactin minus Fe3  (c etec)

801. Aerobactin secretion (to periplasm) (etec_ARBTNtpp)
   H+ [p etec] + Aerobactin minus Fe3 [c etec] → H+ [c etec] + Aerobactin minus Fe3 [p etec]

802. Aerobactin secretion (to extracellular) (etec_ARBTNtex)
   H+ [p etec] + Aerobactin minus Fe3 [p etec] → aerobactin minus Fe3 [extracellular space] + H+ [c etec]

803. Aerobactin Fe-loading reaction (spontaneous) (etec_ARBTNexs)
   aerobactin minus Fe3 + Fe3+ → Aerobactin  (extracellular space)
   Genes: none (spontaneous)

804. Aerobactin transport via ton system (extracellular) (etec_ARBTNtonex)
   Aerobactin [extracellular space] + H+ [p etec] → H+ [c etec] + Aerobactin [p etec]

805. Aerobactin transport via ABC system (periplasm) (etec_ARBTNabcpp)
   ATP [c etec] + H2O [c etec] + Aerobactin [p etec] → H+ [c etec] + Phosphate [c etec] + ADP [c etec] + Aerobactin [c etec]
   Genes: ETEC_0149 and ETEC_0147 and ETEC_0148

806. Aerobactin reductase (etec_ARBTNR1)
   Flavin adenine dinucleotide reduced + 2 Aerobactin → 2 H+ + Flavin adenine dinucleotide oxidized + 2 Fe2+ + 2 Aerobactin minus Fe3  (c etec)

807. Aerobactin reductase (etec_ARBTNR2)
   2 Aerobactin + Reduced FMN → 2 H+ + 2 Fe2+ + 2 Aerobactin minus Fe3 + FMN  (c etec)

808. FMN adenylyltransferase (etec_FMNAT)
   H+ + ATP + FMN → Diphosphate + Flavin adenine dinucleotide oxidized  (c etec)
   Genes: ETEC_0025

809. FMN reductase (etec_FMNRx)
   H+ + Nicotinamide adenine dinucleotide - reduced + FMN → Nicotinamide adenine dinucleotide + Reduced FMN  (c etec)
   Genes: ETEC_1005 or ETEC_4119

810. Coprogen(Fe(III)) reductase (etec_CPGNR2)
   Reduced FMN + 2 Coprogen → 2 H+ + 2 Fe2+ + FMN + 2 Coprogen unloaded (no Fe(III))  (c etec)

811. Coprogen unloaded secretion (etec_CPGNUtpp)
   H+ [p etec] + Coprogen unloaded (no Fe(III)) [c etec] → H+ [c etec] + Coprogen unloaded (no Fe(III)) [p etec]

812. Coprogen unloaded secretion (extracellular) (etec_CPGNUtex)
   H+ [p etec] + Coprogen unloaded (no Fe(III)) [p etec] → coprogen unloaded (no Fe(III)) [extracellular space] + H+ [c etec]

813. Coprogen Fe-loading reaction (spontaneaous) (etec_CPGNexs)
   coprogen unloaded (no Fe(III)) + Fe3+ → coprogen  (extracellular space)
   Genes: none (spontaneous)

814. Coprogen transport via ton system (extracellular) (etec_CPGNtonex)
   coprogen [extracellular space] + H+ [p etec] → H+ [c etec] + Coprogen [p etec]
   Genes: ETEC_1167 and (ETEC_1354 and ETEC_3278 and ETEC_3279)

815. Coprogen transport via ABC system (periplasm) (etec_CPGNabcpp)
   ATP [c etec] + H2O [c etec] + Coprogen [p etec] → H+ [c etec] + Phosphate [c etec] + ADP [c etec] + Coprogen [c etec]
   Genes: ETEC_0149 and ETEC_0147 and ETEC_0148

816. Coprogen(Fe(III)) reductase (etec_CPGNR1)
   Flavin adenine dinucleotide reduced + 2 Coprogen → 2 H+ + Flavin adenine dinucleotide oxidized + 2 Fe2+ + 2 Coprogen unloaded (no Fe(III))  (c etec)

817. Coprogen(Fe(III)) reductase (etec_CPGNR3)
   Reduced riboflavin + 2 Coprogen → 2 H+ + Riboflavin + 2 Fe2+ + 2 Coprogen unloaded (no Fe(III))  (c etec)

818. Flavin reductase (NAD) (etec_FLVRx)
   H+ + Riboflavin + Nicotinamide adenine dinucleotide - reduced → Nicotinamide adenine dinucleotide + Reduced riboflavin  (c etec)
   Genes: ETEC_4119

819. Fe(III)hydroxamate reductase (etec_FE3HOXR3)
   Reduced riboflavin + 2 Fe(III)hydroxamate → 2 H+ + Riboflavin + 2 Fe2+ + 2 Fe(III)hydoxamate, unloaded  (c etec)

820. Fe(III)hydroxamate unloaded secretion (etec_FE3HOXUtex)
   H+ [p etec] + Fe(III)hydoxamate, unloaded [c etec] → H+ [c etec] + Fe(III)hydoxamate, unloaded [p etec]

821. Fe(III)hydroxamate unloaded secretion (extracellular) (etec_FE3HOXUtpp)
   H+ [p etec] + Fe(III)hydoxamate, unloaded [p etec] → Fe(III)hydoxamate, unloaded [extracellular space] + H+ [c etec]

822. Fe(III) hydroxamate Fe-loading reaction (spontaneaous) (etec_FE3HOXexs)
   Fe3+ + Fe(III)hydoxamate, unloaded → Fe(III)hydroxamate  (extracellular space)
   Genes: none (spontaneous)

823. Fe(III)hydroxamine transport via ton system (extracellular) (etec_FE3HOXtonex)
   Fe(III)hydroxamate [extracellular space] + H+ [p etec] → H+ [c etec] + Fe(III)hydroxamate [p etec]
   Genes: ETEC_0146 and (ETEC_1354 and ETEC_3278 and ETEC_3279)

824. Ferric-dicitrate transport via ABC system (periplasm) (etec_FE3HOXabcpp)
   ATP [c etec] + H2O [c etec] + Fe(III)hydroxamate [p etec] → H+ [c etec] + Phosphate [c etec] + ADP [c etec] + Fe(III)hydroxamate [c etec]
   Genes: ETEC_0149 and ETEC_0147 and ETEC_0148

825. Fe(III)hydroxamate reductase (etec_FE3HOXR1)
   Flavin adenine dinucleotide reduced + 2 Fe(III)hydroxamate → 2 H+ + Flavin adenine dinucleotide oxidized + 2 Fe2+ + 2 Fe(III)hydoxamate, unloaded  (c etec)

826. Fe(III)hydroxamate reductase (etec_FE3HOXR2)
   Reduced FMN + 2 Fe(III)hydroxamate → 2 H+ + 2 Fe2+ + FMN + 2 Fe(III)hydoxamate, unloaded  (c etec)

827. FMN reductase (etec_FMNRx2)
   H+ + Nicotinamide adenine dinucleotide phosphate - reduced + FMN → Nicotinamide adenine dinucleotide phosphate + Reduced FMN  (c etec)
   Genes: ETEC_4119 or ETEC_1005 or (ETEC_2956 and ETEC_2957)

828. FMNH2-dependent monooxygenase (etec_FDMO)
   O2 + Reduced FMN + Isethionic acid → H+ + H2O + FMN + Sulfite + Glycolaldehyde  (c etec)
   Genes: ETEC_1003

829. Dihydroneopterin aldolase reversible (etec_DHNPA2r)
   Dihydroneopterin ⇌ Glycolaldehyde + 6-hydroxymethyl dihydropterin  (c etec)
   Genes: ETEC_3329

830. 6-hydroxymethyl-dihydropterin pyrophosphokinase (etec_HPPK2)
   ATP + 6-hydroxymethyl dihydropterin → H+ + AMP + 6-hydroxymethyl-dihydropterin pyrophosphate  (c etec)
   Genes: ETEC_0138

831. Glycolaldehyde dehydrogenase (etec_GCALDD)
   H2O + Nicotinamide adenine dinucleotide + Glycolaldehyde → 2 H+ + Nicotinamide adenine dinucleotide - reduced + Glycolate  (c etec)
   Genes: ETEC_1487

832. FMNH2-dependent monooxygenase (methanesulfonate) (etec_FDMO2)
   O2 + Reduced FMN + Methanesulfonate → H+ + H2O + FMN + Sulfite + Formaldehyde  (c etec)
   Genes: ETEC_1003

833. Formaldehyde transport via diffusion (periplasm) (etec_FALDtpp)
   Formaldehyde [p etec] ⇌ Formaldehyde [c etec]
   Genes: none (spontaneous)

834. FMNH2-dependent monooxygenase (ethanesulfonate) (etec_FDMO3)
   O2 + Reduced FMN + Ethanesulfonate → H+ + H2O + Acetaldehyde + FMN + Sulfite  (c etec)
   Genes: ETEC_1003

835. FMNH2-dependent monooxygenase (butanesulfonate) (etec_FDMO4)
   O2 + Reduced FMN + Butanesulfonate → H+ + H2O + Butanal + FMN + Sulfite  (c etec)
   Genes: ETEC_1003

836. Aldehyde dehydrogenase (butanal, NAD) (etec_ALDD4)
   H2O + Nicotinamide adenine dinucleotide + Butanal → 2 H+ + Nicotinamide adenine dinucleotide - reduced + Butyrate (n-C4:0)  (c etec)

837. Butyrate transport via proton symport, reversible (periplasm) (etec_BUTt2rpp)
   H+ [p etec] + Butyrate (n-C4:0) [p etec] ⇌ H+ [c etec] + Butyrate (n-C4:0) [c etec]
   Genes: ETEC_2357

838. FMNH2-dependent monooxygenase (sulfoacetate) (etec_FDMO6)
   O2 + Reduced FMN + Sulfoacetate → H+ + H2O + FMN + Sulfite + Glyoxylate  (c etec)
   Genes: ETEC_1003

839. Ferrichrome reductase (etec_FECRMR2)
   Reduced FMN + 2 Ferrichrome → 2 H+ + 2 Fe2+ + FMN + 2 Ferrichrome minus Fe(III)  (c etec)

840. Ferrichrome (minus Fe) secretion (to periplasm) (etec_FECRMUtpp)
   H+ [p etec] + Ferrichrome minus Fe(III) [c etec] → H+ [c etec] + Ferrichrome minus Fe(III) [p etec]

841. Ferrichrome (minus Fe) secretion (to extracellular) (etec_FECRMUtex)
   H+ [p etec] + Ferrichrome minus Fe(III) [p etec] → Ferrichrome minus Fe(III) [extracellular space] + H+ [c etec]

842. Ferrichrome Fe(III)-loading reaction (spontaneous) (etec_FECRMexs)
   Fe3+ + Ferrichrome minus Fe(III) → Ferrichrome  (extracellular space)
   Genes: none (spontaneous)

843. Ferrichrome transport via ton system (extracellular) (etec_FECRMtonex)
   Ferrichrome [extracellular space] + H+ [p etec] → H+ [c etec] + Ferrichrome [p etec]
   Genes: ETEC_0146 and (ETEC_1354 and ETEC_3278 and ETEC_3279)

844. Ferrichrome transport via ABC system (periplasm) (etec_FECRMabcpp)
   ATP [c etec] + H2O [c etec] + Ferrichrome [p etec] → H+ [c etec] + Phosphate [c etec] + ADP [c etec] + Ferrichrome [c etec]
   Genes: ETEC_0149 and ETEC_0147 and ETEC_0148

845. Ferrichrome reductase (etec_FECRMR1)
   Flavin adenine dinucleotide reduced + 2 Ferrichrome → 2 H+ + Flavin adenine dinucleotide oxidized + 2 Fe2+ + 2 Ferrichrome minus Fe(III)  (c etec)

846. Ferrichrome reductase (etec_FECRMR3)
   Reduced riboflavin + 2 Ferrichrome → 2 H+ + Riboflavin + 2 Fe2+ + 2 Ferrichrome minus Fe(III)  (c etec)

847. Riboflavin kinase (etec_RBFK)
   ATP + Riboflavin → H+ + ADP + FMN  (c etec)
   Genes: ETEC_0025

848. Fe-enterobactin reduction (Fe(III)-unloading) (etec_FEENTERR2)
   Reduced FMN + 2 Fe-enterobactin → 2 H+ + 2 Enterochelin + 2 Fe2+ + FMN  (c etec)

849. Enterochelin Esterase (etec_ENTERES)
   Enterochelin + 3 H2O → 3 H+ + 3 2,3-dihydroxybenzoylserine  (c etec)
   Genes: ETEC_0614

850. 2,3-dihydroxybenzoylserine hydrolase (etec_DHBSH)
   H2O + 2,3-dihydroxybenzoylserine → L-Serine + 2,3-Dihydroxybenzoate  (c etec)

851. 2,3-dihydro-2,3-dihydroxybenzoate dehydrogenase (etec_DHBD)
   Nicotinamide adenine dinucleotide + 2,3-Dihydro-2,3-dihydroxybenzoate ⇌ H+ + Nicotinamide adenine dinucleotide - reduced + 2,3-Dihydroxybenzoate  (c etec)
   Genes: ETEC_0626

852. 2,3-dihydroxybenzoate adenylate synthase (etec_DHBS)
   H+ + ATP + 2,3-Dihydroxybenzoate → Diphosphate + (2,3-Dihydroxybenzoyl)adenylate  (c etec)
   Genes: ETEC_0624

853. Enterochelin synthase (etec_ENTCS)
   3 (2,3-Dihydroxybenzoyl)adenylate + 3 L-seryl-AMP → 9 H+ + Enterochelin + 6 AMP  (c etec)
   Genes: ETEC_0612

854. Enterochelin transport (secretion) (etec_FEENTERtpp)
   Enterochelin [c etec] + H+ [p etec] → H+ [c etec] + Enterochelin [p etec]
   Genes: ETEC_0621

855. Enterochelin transport (secretion periplasm) (etec_FEENTERtex)
   H+ [p etec] + Enterochelin [p etec] → Enterochelin [extracellular space] + H+ [c etec]
   Genes: ETEC_3307

856. Enterobactin Fe(III) binding (spontaneous) (etec_FEENTERexs)
   Enterochelin + Fe3+ → Fe-enterobactin  (extracellular space)
   Genes: none (spontaneous)

857. Fe-enterobactin transport via ton system (extracellular) (etec_FEENTERtonex)
   Fe-enterobactin [extracellular space] + H+ [p etec] → H+ [c etec] + Fe-enterobactin [p etec]
   Genes: ETEC_0613 and (ETEC_1354 and ETEC_3278 and ETEC_3279)

858. Fe-enterobactin transport via ABC system (periplasm) (etec_FEENTERabcpp)
   ATP [c etec] + H2O [c etec] + Fe-enterobactin [p etec] → H+ [c etec] + Phosphate [c etec] + ADP [c etec] + Fe-enterobactin [c etec]
   Genes: ETEC_0622 and ETEC_0618 and ETEC_0620 and ETEC_0619

859. Enterochelin Esterase (Fe containing) (etec_ENTERES2)
   3 H2O + Fe-enterobactin → Iron (Fe3+) + 3 H+ + 3 2,3-dihydroxybenzoylserine  (c etec)
   Genes: ETEC_0614

860. Fe-enterobactin reduction (Fe(III)-unloading) (etec_FEENTERR1)
   Flavin adenine dinucleotide reduced + 2 Fe-enterobactin → 2 H+ + Flavin adenine dinucleotide oxidized + 2 Enterochelin + 2 Fe2+  (c etec)

861. Enterobactin hydrolase (etec_ENTERH)
   Enterochelin + H2O → 2-3-dihydroxybenzoylserine trimer  (c etec)
   Genes: ETEC_0614

862. Fe-enterobactin reduction (Fe(III)-unloading) (etec_FEENTERR3)
   Reduced riboflavin + 2 Fe-enterobactin → 2 H+ + 2 Enterochelin + Riboflavin + 2 Fe2+  (c etec)

863. L-serine dehydrogenase (etec_LSERDHr)
   Nicotinamide adenine dinucleotide phosphate + L-Serine ⇌ H+ + Nicotinamide adenine dinucleotide phosphate - reduced + 2-Aminomalonate semialdehyde  (c etec)
   Genes: ETEC_1609

864. D-serine dehydrogenase (etec_DSERDHr)
   Nicotinamide adenine dinucleotide phosphate + D-Serine ⇌ H+ + Nicotinamide adenine dinucleotide phosphate - reduced + 2-Aminomalonate semialdehyde  (c etec)
   Genes: ETEC_1609

865. Phosphatidylserine syntase (n-C12:0) (etec_PSSA120)
   L-Serine + CDP-1,2-didodecanoylglycerol → H+ + CMP + Phosphatidylserine (didodecanoyl, n-C12:0)  (c etec)
   Genes: ETEC_2798

866. Phosphatidylserine decarboxylase (n-C12:0) (etec_PSD120)
   H+ + Phosphatidylserine (didodecanoyl, n-C12:0) → Phosphatidylethanolamine (didodecanoyl, n-C12:0) + CO2  (c etec)
   Genes: ETEC_4509

867. Phosphatidylserine syntase (n-C14:0) (etec_PSSA140)
   L-Serine + CDP-1,2-ditetradecanoylglycerol → H+ + CMP + Phosphatidylserine (ditetradecanoyl, n-C14:0)  (c etec)
   Genes: ETEC_2798

868. Phosphatidylserine decarboxylase (n-C14:0) (etec_PSD140)
   H+ + Phosphatidylserine (ditetradecanoyl, n-C14:0) → Phosphatidylethanolamine (ditetradecanoyl, n-C14:0) + CO2  (c etec)
   Genes: ETEC_4509

869. Phosphatidylethanolamine transport via ABC system (n-C14:0, periplasm) (etec_PE140abcpp)
   ATP [c etec] + H2O [c etec] + Phosphatidylethanolamine (ditetradecanoyl, n-C14:0) [c etec] → H+ [c etec] + Phosphate [c etec] + ADP [c etec] + Phosphatidylethanolamine (ditetradecanoyl, n-C14:0) [p etec]
   Genes: ETEC_0982

870. Phospholipase A1 (phosphatidylethanolamine, n-C14:0) (periplasm) (etec_PLIPA1E140pp)
   H2O + Phosphatidylethanolamine (ditetradecanoyl, n-C14:0) → H+ + 2-Acyl-sn-glycero-3-phosphoethanolamine (n-C14:0) + Tetradecanoate (n-C14:0)  (p etec)
   Genes: ETEC_4099

871. 2-Acyl-sn-glycero-3-phosphoethanolamine (n-C14:0) transporter via facilitated diffusion (periplasm) (etec_2AGPE140tipp)
   2-Acyl-sn-glycero-3-phosphoethanolamine (n-C14:0) [p etec] → 2-Acyl-sn-glycero-3-phosphoethanolamine (n-C14:0) [c etec]
   Genes: ETEC_3022

872. 2-acyl-glycerophospho-ethanolamine acyltransferase (n-C14:0) (etec_2AGPEAT140)
   ATP + 2-Acyl-sn-glycero-3-phosphoethanolamine (n-C14:0) + Tetradecanoate (n-C14:0) → Diphosphate + AMP + Phosphatidylethanolamine (ditetradecanoyl, n-C14:0)  (c etec)
   Genes: ETEC_3023

873. Lysophospholipase L2 (acyltransferase, 2-acyl-glycerophosphoethanolamine, n-C14:0) (etec_LPLIPAL2ATE140)
   2-Acyl-sn-glycero-3-phosphoethanolamine (n-C14:0) + Phosphatidylglycerol (ditetradecanoyl, n-C14:0) → Sn-Glycero-3-phosphoethanolamine + Acyl phosphatidylglycerol (n-C14:0)  (c etec)
   Genes: ETEC_4102

874. Lysophospholipase L2 (2-acylglycerophosphoethanolamine, n-C14:0) (etec_LPLIPAL2E140)
   H2O + 2-Acyl-sn-glycero-3-phosphoethanolamine (n-C14:0) → H+ + Tetradecanoate (n-C14:0) + Sn-Glycero-3-phosphoethanolamine  (c etec)
   Genes: ETEC_4102

875. 2-acyl-glycerophospho-glycerol acyltransferase (n-C14:0) (etec_2AGPGAT140)
   ATP + Tetradecanoate (n-C14:0) + 2-Acyl-sn-glycero-3-phosphoglycerol (n-C14:0) → Diphosphate + AMP + Phosphatidylglycerol (ditetradecanoyl, n-C14:0)  (c etec)
   Genes: ETEC_3023

876. Lysophospholipase L2 (acyltransferase, 2-acyl-glycerophosphoglycerol, n-C14:0) (etec_LPLIPAL2ATG140)
   2-Acyl-sn-glycero-3-phosphoglycerol (n-C14:0) + Phosphatidylglycerol (ditetradecanoyl, n-C14:0) → Glycerophosphoglycerol + Acyl phosphatidylglycerol (n-C14:0)  (c etec)
   Genes: ETEC_4102

877. Glycerophosphodiester phosphodiesterase (Glycerophosphoglycerol) (etec_GPDDA4)
   H2O + Glycerophosphoglycerol → H+ + Glycerol + Glycerol 3-phosphate  (c etec)
   Genes: ETEC_3695

878. Glycerol-3-phosphatase (etec_G3PT)
   H2O + Glycerol 3-phosphate → Phosphate + Glycerol  (c etec)
   Genes: ETEC_0889

879. Alcohol dehydrogenase (glycerol) (etec_ALCD19)
   H+ + Nicotinamide adenine dinucleotide - reduced + D-Glyceraldehyde ⇌ Nicotinamide adenine dinucleotide + Glycerol  (c etec)
   Genes: ETEC_0412

880. Glycerol dehydrogenase (etec_GLYCDx)
   Nicotinamide adenine dinucleotide + Glycerol → H+ + Nicotinamide adenine dinucleotide - reduced + Dihydroxyacetone  (c etec)
   Genes: ETEC_4214

881. Dihydroxyacetone transport via facilitated diffusion (periplasm) (etec_DHAtpp)
   Dihydroxyacetone [p etec] ⇌ Dihydroxyacetone [c etec]

882. Glycerol transport via channel (periplasm) (etec_GLYCtpp)
   Glycerol [c etec] ⇌ Glycerol [p etec]
   Genes: ETEC_4196 (can also be spontaneous)

883. Cardiolipin synthase (periplasmic, n-C12:0) (etec_CLPNS120pp)
   2 Phosphatidylglycerol (didodecanoyl, n-C12:0) ⇌ Cardiolipin (tetradodecanoyl, n-C12:0) + Glycerol  (p etec)
   Genes: ETEC_0856 or ETEC_1351

884. Cardiolipin hydrolase (periplasm, n-C12:0) (etec_CLPNH120pp)
   H2O + Cardiolipin (tetradodecanoyl, n-C12:0) → H+ + 1,2-didodecanoyl-sn-glycerol 3-phosphate + Phosphatidylglycerol (didodecanoyl, n-C12:0)  (p etec)

885. Phospholipase A2 (phosphatidate, n-C12:0) (periplasm) (etec_PLIPA2A120pp)
   H2O + 1,2-didodecanoyl-sn-glycerol 3-phosphate → H+ + Dodecanoate (n-C12:0) + 1-dodecanoyl-sn-glycerol 3-phosphate  (p etec)
   Genes: ETEC_4099

886. Lysophospholipase L1 (2-acylglycerophosphotidate, n-C12:0) (periplasm) (etec_LPLIPAL1A120pp)
   H2O + 1-dodecanoyl-sn-glycerol 3-phosphate → H+ + Dodecanoate (n-C12:0) + Glycerol 3-phosphate  (p etec)
   Genes: ETEC_0546

887. Fatty-acid-CoA ligase (dodecanoate transport via vectoral Co-A coupling) (etec_FACOAL120t2pp)
   Coenzyme A [c etec] + ATP [c etec] + H+ [p etec] + Dodecanoate (n-C12:0) [p etec] → H+ [c etec] + Diphosphate [c etec] + AMP [c etec] + Dodecanoyl-CoA (n-C12:0CoA) [c etec]
   Genes: ETEC_1734 or ETEC_1837

888. Fatty-acid-CoA thioesterase (dodecanoate) (etec_FACOAE120)
   H2O + Dodecanoyl-CoA (n-C12:0CoA) → Coenzyme A + H+ + Dodecanoate (n-C12:0)  (c etec)
   Genes: ETEC_0505

889. 2-acyl-glycerophospho-glycerol acyltransferase (n-C12:0) (etec_2AGPGAT120)
   ATP + Dodecanoate (n-C12:0) + 2-Acyl-sn-glycero-3-phosphoglycerol (n-C12:0) → Diphosphate + AMP + Phosphatidylglycerol (didodecanoyl, n-C12:0)  (c etec)
   Genes: ETEC_3023

890. Lysophospholipase L2 (acyltransferase, 2-acyl-glycerophosphoglycerol, n-C12:0) (etec_LPLIPAL2ATG120)
   2-Acyl-sn-glycero-3-phosphoglycerol (n-C12:0) + Phosphatidylglycerol (didodecanoyl, n-C12:0) → Glycerophosphoglycerol + Acyl phosphatidylglycerol (n-C12:0)  (c etec)
   Genes: ETEC_4102

891. Phosphatidylglycerol transport via ABC system (n-C12:0, periplasm) (etec_PG120abcpp)
   ATP [c etec] + H2O [c etec] + Phosphatidylglycerol (didodecanoyl, n-C12:0) [c etec] → H+ [c etec] + Phosphate [c etec] + ADP [c etec] + Phosphatidylglycerol (didodecanoyl, n-C12:0) [p etec]
   Genes: ETEC_0982

892. Phospholipase A1 (phosphatidylglycerol, n-C12:0) (periplasm) (etec_PLIPA1G120pp)
   H2O + Phosphatidylglycerol (didodecanoyl, n-C12:0) → H+ + 2-Acyl-sn-glycero-3-phosphoglycerol (n-C12:0) + Dodecanoate (n-C12:0)  (p etec)
   Genes: ETEC_4099

893. 2-Acyl-sn-glycero-3-phosphoglycerol (n-C12:0) transporter via facilitated diffusion (periplasm) (etec_2AGPG120tipp)
   2-Acyl-sn-glycero-3-phosphoglycerol (n-C12:0) [p etec] → 2-Acyl-sn-glycero-3-phosphoglycerol (n-C12:0) [c etec]
   Genes: ETEC_3022